Organism: Saccharomyces cerevisiae
Category: Metabolite Pathway / Metabolic

Description
The biosynthesis of cardiolipin (CL) begins in the endoplasmic reticulum. Glycerone phosphate interacts with an NADPH resulting in the release of NADP and glycerol 3-phosphate. Glycerol 3-phosphate reacts with glycerol-3-phosphate O-acyltransferase resulting in the release of 1-acyl-sn-glycerol 3-phosphate (lysophosphatidic acid or LysoPA). The resulting compound reacts with an acyl-CoA via lysophosphatidate acyltransferase, resulting in the release of a phosphatidic acid (PA or 1,2-diacyl-sn-glycerol 3-phosphate). Phosphatidic acid is transported to the mitochondrial outer membrane. Once in, it gets transported into the mitochondrial inner membrane. The phosphatidic acid reacts with cytidine triphosphate through a phosphatidate cytidyltransferase resulting in the release of a CDP-diacylglycerol (CDP-DG). The resulting compound reacts with a glycerol 3-phosphate through a CDP-diacylglycerol-glycerol-3-phosphate 3-phosphatidyltransferase resulting in the release of cytidine monophosphate and phosphatidylglycerophosphate (PGP). PGP reacts with phosphatidylglycerophosphatase GEP4 resulting in the release of phosphatidylglycerol (PG). PG reacts with a CDP-DG through a cardiolipin synthase resulting in the release of CL and cytidine monophosphate. Cardiolipin remodelling begins with the removal of an acyl chain to form 1-monolysocardiolipin (1-MLCL) via the lipase Cld1p. This is followed by the enzyme Taz1p transferring an acyl chain from a phospholipid (e.g. phosphatidylcholine) to reform cardiolipin.

Proteins
Glycerol-3-phosphate O-acyltransferase 2 (GPT2, P36148); Glycerol-3-phosphate O-acyltransferase 1 (SCT1, P32784); acyl-CoA:lyso-phospholipid acyltransferase (ALE1, Q08548); Probable 1-acyl-sn-glycerol-3-phosphate acyltransferase (SLC1, P33333); Lipase 4 (TGL4, P36165); Lysophosphatidic acid:oleoyl-CoA acyltransferase 1 (LOA1, Q06508); Lipase 5 (TGL5, Q12043); CDP-diacylglycerol--glycerol-3-phosphate 3-phosphatidyltransferase (PGS1, P25578); Phosphatidate cytidylyltransferase, mitochondrial (TAM41, P53230); Phosphatidylglycerophosphatase GEP4, mitochondrial (GEP4, P38812); Protein UPS1, mitochondrial (UPS1, Q05776); Mitochondrial distribution and morphology protein 34 (MDM34, P53083); Phosphatidate cytidylyltransferase (CDS1, P38221); Mitochondrial distribution and morphology protein 35 (MDM35, O60200); Maintenance of mitochondrial morphology protein 1 (MMM1, P41800); Mitochondrial distribution and morphology protein 10 (MDM10, P18409); Mitochondrial distribution and morphology protein 12 (MDM12, Q92328); Cardiolipin synthase (CMP-forming) (CRD1, Q07560); lipase Cldp1 (CENPK1137D_3078, N1P9W4); transacylase Taz1p (CENPK1137D_1833, N1NWI7)

Metabolites
(2E)-Hexadecenoyl-CoA; 1-MLCL(0:0/10:0/14:1(9Z)/18:0); 1-palmitoylglycerol 3-phosphate; 2-MLCL(10:0/14:1(9Z)/18:0/0:0); CDP-DG(10:0/14:1(9Z)); CDP-DG(16:0/16:0); CL(10:0/14:1(9Z)/18:0/22:1(11Z)); Coenzyme A; Cytidine monophosphate; Cytidine triphosphate; Glycerol 3-phosphate; Glycerone phosphate; Hydrogen Ion; NADP; NADPH; PA(10:0/14:1(9Z)); PG(16:0/16:0); PGP(16:0/16:0); Palmityl-CoA; Phosphate; Pyrophosphate; Water

Reactions
1. Hydrogen Ion + Glycerone phosphate + NADPH => NADP + Glycerol 3-phosphate
2. (2E)-Hexadecenoyl-CoA + Glycerol 3-phosphate => Coenzyme A + 1-palmitoylglycerol 3-phosphate; enzyme: Glycerol-3-phosphate O-acyltransferase (GPT2, SCT1)
3. Palmityl-CoA + 1-palmitoylglycerol 3-phosphate => Coenzyme A + PA(10:0/14:1(9Z)); enzyme: oleoyl-CoA: lysophosphatidate acyltransferase (LOA1, ALE1, TGL4, SLC1, TGL5)
4. Transport: PA(10:0/14:1(9Z)) [Endoplasmic Reticulum] => PA(10:0/14:1(9Z)) [Mitochondrial Outer Membrane]; transporter: ERMES COMPLEX (MMM1, MDM12, MDM10, MDM34)
5. Transport: PA(10:0/14:1(9Z)) [Mitochondrial Outer Membrane] => PA(10:0/14:1(9Z)) [Inner Membrane]; transporter: Ups1/Mdm35p heterodimer (UPS1, MDM35)
6. Cytidine triphosphate + PA(10:0/14:1(9Z)) + Hydrogen Ion => CDP-DG(10:0/14:1(9Z)) + Pyrophosphate; enzyme: Phosphatidate cytidylyltransferase (CDS1, TAM41); EC 2.7.7.41
7. CDP-DG(10:0/14:1(9Z)) + Glycerol 3-phosphate => Cytidine monophosphate + PGP(16:0/16:0) + Hydrogen Ion; enzyme: CDP-diacylglycerol--glycerol-3-phosphate 3-phosphatidyltransferase (PGS1); EC 2.7.8.5
8. Water + PGP(16:0/16:0) => PG(16:0/16:0) + Phosphate; enzyme: Phosphatidylglycerophosphatase GEP4, mitochondrial (GEP4); EC 3.1.3.27
9. PG(16:0/16:0) + CDP-DG(16:0/16:0) => Cytidine monophosphate + CL(10:0/14:1(9Z)/18:0/22:1(11Z)) + Hydrogen Ion; enzyme: Cardiolipin synthase (CMP-forming) (CRD1); EC 2.7.8.41
10. CL(10:0/14:1(9Z)/18:0/22:1(11Z)) => CL(10:0/14:1(9Z)/18:0/22:1(11Z)) (the change is not specified)
11. CL(10:0/14:1(9Z)/18:0/22:1(11Z)) => 1-MLCL(0:0/10:0/14:1(9Z)/18:0); enzyme: lipase Cldp1 (CENPK1137D_3078)
12. 1-MLCL(0:0/10:0/14:1(9Z)/18:0) => 2-MLCL(10:0/14:1(9Z)/18:0/0:0)
13. 2-MLCL(10:0/14:1(9Z)/18:0/0:0) => 2-MLCL(10:0/14:1(9Z)/18:0/0:0) (the change is not specified)
14. 2-MLCL(10:0/14:1(9Z)/18:0/0:0) => CL(10:0/14:1(9Z)/18:0/22:1(11Z)); enzyme: transacylase Taz1p (CENPK1137D_1833)

References
PMID 8196651, PMID 7961476, PMID 15210723, PMID 7476212, PMID 8789261, PMID 9169874, PMID 11544256, PMID 8196765, PMID 24374639, PMID 7608137, PMID 1332308, PMID 8972579, PMID 8203164

Pathway: Cardiolipin Biosynthesis CL(10:0/14:1(9Z)/18:0/22:1(11Z)) (SMP0003822, PW004620)